A KEGG organism pathway
Organism: Yersinia pestis PBM19 (Prokaryotes > Bacteria > Enterobacteria > Yersinia)
Projected from a reference pathway through KEGG orthologs, so not all of it need apply to this organism.

[Reactions]
* 2-Hydroxymuconate <=> gamma-Oxalocrotonate (R03966, EC 5.3.2.6). Catalysed by 4-oxalocrotonate tautomerase: dmpI (CH59_1937).
* 3-Oxoadipyl-CoA => Succinyl-CoA + Acetyl-CoA. Succinyl-CoA + Acetyl-CoA <=> CoA + 3-Oxoadipyl-CoA (R00829, EC 2.3.1.16). Catalysed by acetyl-CoA acyltransferase: fadA (CH59_1701), fadI (CH59_3633).
* 2-Carboxy-2,5-dihydro-5-oxofuran-2-acetate <=> 2-Oxo-2,3-dihydrofuran-5-acetate. 2-Carboxy-2,5-dihydro-5-oxofuran-2-acetate <=> 2-Oxo-2,3-dihydrofuran-5-acetate + CO2 (R03470, EC 4.1.1.44). Catalysed by 4-carboxymuconolactone decarboxylase: CH59_2403, CH59_4127.
* Parapyruvate => Pyruvate. Parapyruvate <=> 2 Pyruvate (R00008, EC 4.1.3.17). Catalysed by 4-hydroxy-4-methyl-2-oxoglutarate aldolase: ligK (CH59_2176).
* 3-Hydroxypimeloyl-CoA => 3-Oxopimeloyl-CoA. 3-Hydroxypimeloyl-CoA + NAD+ <=> 3-Oxopimeloyl-CoA + NADH + H+ (R05305, EC 1.1.1.35). Catalysed by 3-hydroxyacyl-CoA dehydrogenase / enoyl-CoA hydratase / 3-hydroxybutyryl-CoA epimerase: fadJ (CH59_3634); 3-hydroxyacyl-CoA dehydrogenase / enoyl-CoA hydratase / 3-hydroxybutyryl-CoA epimerase / enoyl-CoA isomerase: fadB (CH59_1700).
* 3-Oxopimeloyl-CoA => Glutaryl-CoA. 3-Oxopimeloyl-CoA + CoA <=> Glutaryl-CoA + Acetyl-CoA (R05586, EC 2.3.1.16). Catalysed by acetyl-CoA acyltransferase: fadA, fadI.
* Crotonoyl-CoA => (S)-3-Hydroxybutanoyl-CoA. (S)-3-Hydroxybutanoyl-CoA <=> Crotonoyl-CoA + H2O (R03026, EC 4.2.1.17). Catalysed by 3-hydroxyacyl-CoA dehydrogenase / enoyl-CoA hydratase / 3-hydroxybutyryl-CoA epimerase: fadJ; 3-hydroxyacyl-CoA dehydrogenase / enoyl-CoA hydratase / 3-hydroxybutyryl-CoA epimerase / enoyl-CoA isomerase: fadB.
* Acetoacetyl-CoA => Acetyl-CoA. 2 Acetyl-CoA <=> CoA + Acetoacetyl-CoA (R00238, EC 2.3.1.16). Catalysed by acetyl-CoA acyltransferase: fadA, fadI.
* (1E)-4-Oxobut-1-ene-1,2,4-tricarboxylate => 4-Carboxy-4-hydroxy-2-oxoadipate. 4-Carboxy-4-hydroxy-2-oxoadipate <=> (1E)-4-Oxobut-1-ene-1,2,4-tricarboxylate + H2O (R04478, EC 4.2.1.83). Catalysed by 4-oxalomesaconate hydratase: CH59_2177.
* 4-Carboxy-4-hydroxy-2-oxoadipate <=> Oxaloacetate + Pyruvate (R00350, EC 4.1.3.17). Catalysed by 4-hydroxy-4-methyl-2-oxoglutarate aldolase: ligK.

This pathway is Benzoate degradation - Yersinia pestis PBM19.
KEGG pathway ypw00362
Class: Metabolism > Xenobiotics biodegradation and metabolism
